ModelinRefCondition_4hba (SystemsBioinformatics/cbmpy): Ubiquinone and other pterpenoids biosynthesis
Organism: an organism or community that the file does not name
7 reactions.
The model file names no subsystems; reactions are grouped by the subsystem or pathway that their identifiers have in BiGG, VMH, KEGG or MetaCyc, so a group may be only a fragment of its pathway.

- 2 Oxidized ferredoxin + Phytyl diphosphate + 1,4-Dihydroxy-2-naphthoate => H+ + CO2 + Diphosphate + 2 Reduced ferredoxin + Demethylphylloquinone in the cytosol. 1,4-dihydroxy-2-naphthoate phytyltransferase, no gene assigned.
- H+ + Homogentisate + Phytyl diphosphate => CO2 + Diphosphate + 2-Methyl-6-phytylquinol in the cytosol. homogenitisate phytyltransferase (EC 2.5.1.115), no gene assigned.
- 2-Methyl-6-phytylquinol => delta-Tocopherol in the cytosol. tocopherol cyclase (d) (EC 5.5.1.24), no gene assigned.
- S-Adenosyl-L-methionine + delta-Tocopherol <=> H+ + S-Adenosyl-L-homocysteine + beta-Tocopherol in the cytosol. tocopherol O-methyltransferase(2) (EC 2.1.1.95), no gene assigned.
- S-Adenosyl-L-methionine + 2-Methyl-6-phytylquinol <=> H+ + S-Adenosyl-L-homocysteine + 2,3-Dimethyl-5-phytylquinol in the cytosol. 2-methyl-6-phytylbenzoquinone methyltransferase (EC 2.1.1.295), no gene assigned.
- 2,3-Dimethyl-5-phytylquinol <=> gamma-Tocopherol in the cytosol. tocopherol cyclase (g) (EC 5.5.1.24), no gene assigned.
- S-Adenosyl-L-methionine + gamma-Tocopherol <=> H+ + S-Adenosyl-L-homocysteine + alpha-Tocopherol in the cytosol. tocopherol O-methyltransferase (EC 2.1.1.95), no gene assigned.